Lactobacillus crispatus strain ATCC 33820 (Tjmoutinho/Lactobacillus): Sphingolipid metabolism
Organism: Lactobacillus crispatus
4 reactions and 3 genes.
The model file names no subsystems; reactions are grouped by the subsystem or pathway that their identifiers have in BiGG, VMH, KEGG or MetaCyc, so a group may be only a fragment of its pathway.

reaction | equation | compartment | EC | gene rule | PMID
beta-D-Galactosyl-1,4-beta-D-glucosylceramide galactohydrolase | H2O + LacCer ⇌ Galactose + Glucocerebroside | cytosol | 3.2.1.23 | 47770__SBML_DOT@SBML_DOT__peg_._1209 | -
beta-D-Galactosyl-1,4-beta-D-glucosylceramide galactohydrolase | H2O + LacCer ⇌ beta D-Galactose + Glucocerebroside | cytosol | 3.2.1.23 | 47770__SBML_DOT@SBML_DOT__peg_._1209 | -
Sphingomyelin cholinephosphohydrolase | H2O + Sphingomyelin ⇌ H+ + Ceramide + Phosphocholine | cytosol | 3.1.4.12 | 47770__SBML_DOT@SBML_DOT__peg_._102 | -
Acylneuraminyl hydrolase | Neu5Ac + Cerebroside ⇌ H2O + GM4 | cytosol | 3.2.1.18 | 47770__SBML_DOT@SBML_DOT__peg_._529 | -

Genes: 47770__SBML_DOT@SBML_DOT__peg_._1209, 47770__SBML_DOT@SBML_DOT__peg_._102, 47770__SBML_DOT@SBML_DOT__peg_._529